Pentose phosphate pathway in an organism or community that the file does not name
Subsystem of 2014_06_26_model (marichards/methanococcus), a genome-scale metabolic model of an organism or community that the file does not name. It holds 5 reactions and 6 genes.
The model file names no subsystems; reactions are grouped by the subsystem or pathway that their identifiers have in BiGG, VMH, KEGG or MetaCyc, so a group may be only a fragment of its pathway.

reaction | equation | compartment | EC | gene rule | PMID
Sedoheptulose-7-phosphate:D-glyceraldehyde-3-phosphate | Sedoheptulose7-phosphate + Glyceraldehyde3-phosphate ⇌ D-Xylulose5-phosphate + ribose-5-phosphate | cytosol | 2.2.1.1 | mmp1113 or mmp1115 | -
D-Ribulose-5-phosphate 3-epimerase | D-Ribulose5-phosphate ⇌ D-Xylulose5-phosphate | cytosol | 5.1.3.1 | mmp1114 | -
ATP:D-ribose-5-phosphate pyrophosphotransferase | ATP + ribose-5-phosphate ⇌ AMP + PRPP | cytosol | 2.7.6.1 | mmp0410 | -
D-Ribose-5-phosphate ketol-isomerase | ribose-5-phosphate ⇌ D-Ribulose5-phosphate | cytosol | 5.3.1.6 | mmp1189 | -
Sedoheptulose-7-phosphate:D-glyceraldehyde-3-phosphate | Sedoheptulose7-phosphate + Glyceraldehyde3-phosphate ⇌ D-fructose-6-phosphate + D-Erythrose4-phosphate | cytosol | 2.2.1.2 | mmp1308 | -